Halo_GEM_v1.2 (Halo-GEM): genome-scale metabolic model of an organism that the file does not name

The model has 2359 reactions, 2403 metabolites and 1436 genes. Metabolites by compartment: cytosol 1942, periplasm 375, extracellular space 86.

Subsystems (reactions, genes):
- Reactions with no subsystem: 419, 416
- Glycerophospholipid Metabolism: 177, 19
- Cofactor and Prosthetic Group Biosynthesis: 171, 148
- Transport, Inner Membrane: 161, 159
- Cell Envelope Biosynthesis: 125, 44
- Nucleotide Salvage Pathway: 113, 68
- Alternate Carbon Metabolism: 93, 93
- Exchange and demand reactions: 57, 0
- Inorganic Ion Transport and Metabolism: 47, 48
- Membrane Lipid Metabolism: 43, 20
- Arginine and Proline Metabolism: 35, 37
- Lipopolysaccharide Biosynthesis / Recycling: 34, 29
- Oxidative Phosphorylation: 27, 53
- Murein Recycling: 26, 20
- Purine and Pyrimidine Biosynthesis: 24, 20
- Transport, Outer Membrane: 24, 12
- Unassigned: 21, 28
- Tyrosine, Tryptophan, and Phenylalanine Metabolism: 18, 16
- tRNA charging: 18, 19
- Threonine and Lysine Metabolism: 15, 16
- Murein Biosynthesis: 15, 11
- Glycine and Serine Metabolism: 14, 13
- Valine, Leucine, and Isoleucine Metabolism: 14, 12
- Glycolysis/Gluconeogenesis: 13, 17
- Cysteine Metabolism: 12, 18
- palmitate biosynthesis II (bacteria and plant cytoplasm): 12, 3
- Methionine Metabolism: 11, 13
- cob(II)yrinate a,c-diamide biosynthesis II (late cobalt incorporation): 10, 9
- Pentose Phosphate Pathway: 9, 8
- Citric Acid Cycle: 9, 16
- Pyruvate Metabolism: 9, 27
- Folate Metabolism: 8, 9
- Anaplerotic Reactions: 8, 10
- Nitrogen Metabolism: 8, 11
- Histidine Metabolism: 8, 8
- Transport, Outer Membrane Porin: 8, 2
- palmitoleate biosynthesis I (from (5Z)-dodec-5-enoate): 8, 4
- Alanine and Aspartate Metabolism: 6, 9
- tRNA-uridine 2-thiolation and selenation (bacteria): 6, 5
- 8-amino-7-oxononanoate biosynthesis I: 6, 4
- Methylglyoxal Metabolism: 5, 9
- Glutamate Metabolism: 5, 6
- peptidoglycan maturation (meso-diaminopimelate containing): 5, 8
- (5Z)-dodecenoate biosynthesis II;(5Z)-dodecenoate biosynthesis I: 5, 5
- phenylacetate degradation I (aerobic): 5, 7
- cis-vaccenate biosynthesis: 5, 5
- Metabolite Repair: 4, 1
- molybdenum cofactor biosynthesis: 4, 7
- L-valine degradation I: 4, 5
- L-histidine biosynthesis: 4, 2
- myo-inositol degradation I: 4, 4
- anhydromuropeptides recycling I;anhydromuropeptides recycling II: 4, 4
- 4-oxopentanoate degradation: 4, 3
- fatty acid elongation -- saturated: 4, 4
- Glyoxylate Metabolism: 3, 3
- oleate beta-oxidation: 3, 1
- queuosine biosynthesis III (queuosine salvage);queuosine biosynthesis I (de novo): 3, 3
- 5-(methoxycarbonylmethoxy)uridine biosynthesis: 3, 3
- prodigiosin biosynthesis: 3, 1
- L-histidine degradation III;L-histidine degradation VI;L-histidine degradation II;L-histidine degradation I: 3, 3
- uracil degradation I (reductive): 3, 4
- anhydromuropeptides recycling II: 3, 3
- S-methyl-5-thio-alpha-D-ribose 1-phosphate degradation I: 3, 2
- ubiquinol-8 biosynthesis (prokaryotic);ubiquinol-8 biosynthesis (eukaryotic): 3, 3
- jasmonic acid biosynthesis: 3, 1
- L-leucine degradation I: 3, 5
- prenylated FMNH2 biosynthesis: 3, 3
- thymine degradation: 3, 4
- ectoine degradation: 3, 3
- proline betaine degradation: 3, 3
- 2-oxoglutarate decarboxylation to succinyl-CoA: 3, 4
- octanoyl-[acyl-carrier protein] biosynthesis (mitochondria, yeast);myristate biosynthesis (mitochondria);palmitate biosynthesis II (bacteria and plant cytoplasm): 3, 2
- oleate biosynthesis IV (anaerobic): 3, 1
- lipoate biosynthesis and incorporation IV (yeast): 3, 1
- pyruvate decarboxylation to acetyl CoA: 3, 6
- 4-nitrophenol degradation I: 3, 2
- Biomass and maintenance functions: 2, 4
- L-cysteine biosynthesis VII (from S-sulfo-L-cysteine): 2, 2
- (R)- and (S)-3-hydroxybutanoate biosynthesis (engineered): 2, 1
- nicotine degradation IV;nicotine degradation II (pyrrolidine pathway): 2, 2
- N-end rule pathway II (prokaryotic): 2, 1
- putrescine degradation II: 2, 2
- UDP-N-acetylmuramoyl-pentapeptide biosynthesis III (meso-diaminopimelate containing);UDP-N-acetylmuramoyl-pentapeptide biosynthesis I (meso-diaminopimelate containing): 2, 3
- 10,13-epoxy-11-methyl-octadecadienoate biosynthesis: 2, 2
- bisucaberin biosynthesis: 2, 1
- arabidopyrone biosynthesis: 2, 1
- thiazole biosynthesis I (facultative anaerobic bacteria): 2, 2
- flavin biosynthesis III (fungi);flavin biosynthesis II (archaea);flavin biosynthesis I (bacteria and plants): 2, 2
- curcumin degradation: 2, 2
- type I lipoteichoic acid biosynthesis (S. aureus);cardiolipin biosynthesis II;cardiolipin biosynthesis III;phosphatidylglycerol biosynthesis I (plastidic);phosphatidylglycerol biosynthesis II (non-plastidic);cardiolipin biosynthesis I: 2, 2
- lyngbyatoxin biosynthesis: 2, 1
- L-lysine degradation V: 2, 2
- peptidoglycan biosynthesis I (meso-diaminopimelate containing): 2, 2
- methylerythritol phosphate pathway I;methylerythritol phosphate pathway II: 2, 1
- 5-aminoimidazole ribonucleotide biosynthesis I;superpathway of 5-aminoimidazole ribonucleotide biosynthesis;5-aminoimidazole ribonucleotide biosynthesis II: 2, 2
- N-end rule pathway I (prokaryotic): 2, 1
- L-glutamate degradation V (via hydroxyglutarate): 2, 2
- cob(II)yrinate a,c-diamide biosynthesis II (late cobalt incorporation);cob(II)yrinate a,c-diamide biosynthesis I (early cobalt insertion);siroheme biosynthesis;factor 430 biosynthesis: 2, 2
- trans-zeatin biosynthesis: 2, 1
- 2-hydroxypenta-2,4-dienoate degradation: 2, 2
- ectoine biosynthesis: 2, 2
- nicotinate degradation III: 2, 2
- putrescine biosynthesis II;L-arginine degradation IV (arginine decarboxylase/agmatine deiminase pathway): 2, 3
- L-homocysteine biosynthesis: 2, 3
- 2-chloroacrylate degradation I: 2, 2
- pyridoxal 5'-phosphate biosynthesis I: 2, 2
- N6-L-threonylcarbamoyladenosine37-modified tRNA biosynthesis: 2, 4
- bis(guanylyl molybdenum cofactor) biosynthesis: 2, 1
- pyrroloquinoline quinone biosynthesis: 2, 2
- phenolphthiocerol biosynthesis: 2, 1
- 2-oxoisovalerate decarboxylation to isobutanoyl-CoA: 2, 3
- fatty acid salvage: 2, 2
- glycine cleavage: 2, 2
- detoxification of reactive carbonyls in chloroplasts: 2, 1
- superpathway of pyrimidine deoxyribonucleotides de novo biosynthesis (E. coli): 2, 1
- lipoprotein posttranslational modification: 2, 2
- pyruvate fermentation to hexanol (engineered): 2, 2
- thiazole biosynthesis I (facultative anaerobic bacteria);thiazole biosynthesis II (aerobic bacteria): 2, 2
- octanoyl-[acyl-carrier protein] biosynthesis (mitochondria, yeast);palmitate biosynthesis II (bacteria and plant cytoplasm): 2, 1
- L-serine biosynthesis II;formaldehyde assimilation I (serine pathway): 2, 1
- tetrahydropteridine recycling: 2, 1
- L-lysine biosynthesis I;L-lysine biosynthesis VI;L-lysine biosynthesis III;L-lysine biosynthesis II: 2, 1
- acrylate degradation: 2, 3
- 4-aminobutanoate degradation III: 2, 1
- formaldehyde oxidation II (glutathione-dependent): 2, 1
- glucosylglycerol biosynthesis;CDP-diacylglycerol biosynthesis II;CDP-diacylglycerol biosynthesis III;CDP-diacylglycerol biosynthesis I: 2, 1
- L-proline biosynthesis III (from L-ornithine);L-ornithine degradation II (Stickland reaction);L-proline biosynthesis I (from L-glutamate);L-arginine degradation VI (arginase 2 pathway);L-proline biosynthesis II (from arginine): 2, 1
- 4-nitrophenol degradation II: 2, 1
- L-ornithine biosynthesis II;GABA shunt;L-glutamate biosynthesis II;L-glutamate degradation X: 2, 1
- N-hydroxy-L-pipecolate biosynthesis;L-lysine degradation II (L-pipecolate pathway);L-lysine degradation V: 2, 1
- tRNA Charging: 1, 1
- 2-amino-3-carboxymuconate semialdehyde degradation to 2-hydroxypentadienoate;2-aminophenol degradation;2-amino-3-carboxymuconate semialdehyde degradation to glutaryl-CoA: 1, 1
- Bifidobacterium shunt;Calvin-Benson-Bassham cycle;Rubisco shunt;pentose phosphate pathway (non-oxidative branch);formaldehyde assimilation III (dihydroxyacetone cycle);formaldehyde assimilation II (assimilatory RuMP Cycle);pentose phosphate pathway (partial): 1, 1
- glycerophosphodiester degradation: 1, 1
- GDP-mannose biosynthesis;beta-(1,4)-mannan degradation;L-ascorbate biosynthesis I (L-galactose pathway);mannitol biosynthesis;1,5-anhydrofructose degradation;beta-1,4-D-mannosyl-N-acetyl-D-glucosamine degradation;D-mannose degradation;mannitol degradation II: 1, 1
- (S)-lactate fermentation to propanoate, acetate and hydrogen;gluconeogenesis II (Methanobacterium thermoautotrophicum);incomplete reductive TCA cycle;gluconeogenesis III;Methanobacterium thermoautotrophicum biosynthetic metabolism: 1, 1
- L-selenocysteine biosynthesis II (archaea and eukaryotes);L-selenocysteine biosynthesis I (bacteria): 1, 1
- syringate degradation;gallate degradation II;methylgallate degradation;protocatechuate degradation I (meta-cleavage pathway): 1, 1
- adenosylcobinamide-GDP biosynthesis from cobyrinate a,c-diamide;superpathway of adenosylcobalamin salvage from cobinamide II;adenosylcobinamideGDP salvage from cobinamide II: 1, 1
- autoinducer CAI-1 biosynthesis: 1, 1
- chitin derivatives degradation: 1, 1
- homocysteine and cysteine interconversion: 1, 1
- L-ornithine degradation II (Stickland reaction): 1, 1
- 1,2-propanediol biosynthesis from lactate (engineered): 1, 1
- proline to cytochrome bo oxidase electron transfer: 1, 2
- L-arginine degradation IX (arginine:pyruvate transaminase pathway);L-arginine degradation VIII (arginine oxidase pathway): 1, 2
- pyruvate fermentation to butanoate: 1, 1
- staphyloxanthin biosynthesis: 1, 1
- dTDP-4-O-demethyl-beta-L-noviose biosynthesis: 1, 1
- cardiolipin biosynthesis I: 1, 2
- type I lipoteichoic acid biosynthesis (S. aureus);CDP-diacylglycerol biosynthesis II;CDP-diacylglycerol biosynthesis III;CDP-diacylglycerol biosynthesis I: 1, 1
- L-tryptophan degradation XI (mammalian, via kynurenine);L-tryptophan degradation I (via anthranilate): 1, 1
- D-sorbitol degradation I: 1, 1
- D-serine metabolism;vancomycin resistance II: 1, 1
- Bifidobacterium shunt;Calvin-Benson-Bassham cycle;Rubisco shunt;pentose phosphate pathway (non-oxidative branch);formaldehyde assimilation III (dihydroxyacetone cycle);formaldehyde assimilation II (assimilatory RuMP Cycle): 1, 1
- pyruvate fermentation to butanol I: 1, 1
- S-methyl-5'-thioadenosine degradation I: 1, 1
- 3-hydroxy-L-homotyrosine biosynthesis: 1, 2
- pyruvate fermentation to hexanol (engineered);pyruvate fermentation to butanol II (engineered): 1, 1
- L-tryptophan degradation to 2-amino-3-carboxymuconate semialdehyde;3-hydroxy-4-methyl-anthranilate biosynthesis II;3-hydroxy-4-methyl-anthranilate biosynthesis I;L-tryptophan degradation XI (mammalian, via kynurenine);L-tryptophan degradation I (via anthranilate): 1, 1
- 3-methylthiopropanoate biosynthesis: 1, 1
- type I lipoteichoic acid biosynthesis (S. aureus);phosphatidate metabolism, as a signaling molecule: 1, 1
- GDP-mannose biosynthesis;L-ascorbate biosynthesis I (L-galactose pathway): 1, 1
- pyoverdine I biosynthesis;rhizobactin 1021 biosynthesis;baumannoferrin biosynthesis;ectoine degradation;norspermidine biosynthesis;ectoine biosynthesis: 1, 1
- methylerythritol phosphate pathway I: 1, 1
- L-lysine degradation II (L-pipecolate pathway);L-lysine biosynthesis IV;L-lysine degradation V;L-lysine biosynthesis V;L-lysine degradation XI (mammalian): 1, 4
- phenazine-1-carboxylate biosynthesis: 1, 1
- xylitol degradation: 1, 1
- guanylyl molybdenum cofactor biosynthesis: 1, 1
- coenzyme B/coenzyme M regeneration I (methanophenazine-dependent): 1, 1
- glyoxylate assimilation;3-hydroxypropanoate cycle;3-hydroxypropanoate/4-hydroxybutanate cycle;propanoyl-CoA degradation II;beta-alanine biosynthesis II: 1, 1
- urate conversion to allantoin I;urate conversion to allantoin III;urate conversion to allantoin II: 1, 1
- N-acetyl-D-galactosamine degradation;D-galactosamine and N-acetyl-D-galactosamine degradation: 1, 1
- acyl-CoA hydrolysis: 1, 1
- 2-aminoethylphosphonate degradation I: 1, 1
- Entner-Doudoroff pathway I;glycolysis III (from glucose);gluconeogenesis I;glycerol degradation to butanol;glycolysis I (from glucose 6-phosphate);sucrose biosynthesis I (from photosynthesis);Bifidobacterium shunt;heterolactic fermentation;glycolysis II (from fructose 6-phosphate);superpathway of glucose and xylose degradation;gluconeogenesis III;formaldehyde assimilation III (dihydroxyacetone cycle);glycolysis IV (plant cytosol): 1, 2
- L-lactaldehyde degradation (aerobic): 1, 2
- sulfoquinovosyl diacylglycerol biosynthesis: 1, 1
- monoacylglycerol metabolism (yeast): 1, 1
- 8-amino-7-oxononanoate biosynthesis III: 1, 1
- CDP-4-dehydro-3,6-dideoxy-D-glucose biosynthesis: 1, 1
- oleate beta-oxidation;oleate beta-oxidation (thioesterase-dependent, yeast): 1, 1
- thiazole biosynthesis II (aerobic bacteria): 1, 1
- TCA cycle III (animals);TCA cycle II (plants and fungi);L-glutamine biosynthesis III: 1, 1
- 5-methylbenzimidazolyl adenosylcobamide biosynthesis from adenosylcobinamide-GDP: 1, 1
- L-tyrosine degradation I: 1, 1
- aliphatic glucosinolate biosynthesis, side chain elongation cycle: 1, 1
- 6-gingerol analog biosynthesis (engineered);octane oxidation: 1, 1
- phosphatidylcholine biosynthesis VI: 1, 1
- ubiquinol-8 biosynthesis (prokaryotic): 1, 1
- adenosine nucleotides degradation III: 1, 1
- 2-amino-3-carboxymuconate semialdehyde degradation to 2-hydroxypentadienoate;2-amino-3-carboxymuconate semialdehyde degradation to glutaryl-CoA;2-nitrobenzoate degradation I: 1, 1
- urea degradation II: 1, 3
- ferrichrome A biosynthesis;L-leucine degradation I: 1, 1
- 3-hydroxypropanoate cycle: 1, 1
- L-alanine degradation IV: 1, 1
- detoxification of reactive carbonyls in chloroplasts;traumatin and (Z)-3-hexen-1-yl acetate biosynthesis: 1, 1
- sulfoquinovose degradation I: 1, 1
- 2-amino-3-carboxymuconate semialdehyde degradation to 2-hydroxypentadienoate;2-aminophenol degradation;2-amino-3-carboxymuconate semialdehyde degradation to glutaryl-CoA;2-nitrobenzoate degradation I: 1, 1
- felinine and 3-methyl-3-sulfanylbutan-1-ol biosynthesis;glutathione-mediated detoxification I;L-methionine biosynthesis II (plants);L-methionine biosynthesis I;D-serine degradation;L-tryptophan degradation II (via pyruvate);purine nucleobases degradation II (anaerobic);L-cysteine degradation II;glycine betaine degradation I;L-serine degradation: 1, 1
- choline degradation I;glycine betaine biosynthesis I (Gram-negative bacteria): 1, 1
- dissimilatory sulfate reduction II (to thiosulfate);dissimilatory sulfate reduction I (to hydrogen sufide));assimilatory sulfate reduction III;assimilatory sulfate reduction II;sulfate activation for sulfonation;sulfite oxidation III: 1, 4
- NADH repair: 1, 1
- isopropanol biosynthesis (engineered): 1, 1
- reactive oxygen species degradation;ethylene biosynthesis III (microbes);superoxide radicals degradation: 1, 2
- L-lysine degradation II (L-pipecolate pathway);L-lysine degradation V: 1, 1
- D-xylose degradation III;D-xylose degradation V;D-xylose degradation IV: 1, 1
- S-methyl-5-thio-alpha-D-ribose 1-phosphate degradation I;S-methyl-5-thio-alpha-D-ribose 1-phosphate degradation II: 1, 1
- sulfide oxidation III (to sulfite);sulfide oxidation IV (mitochondria);sulfur oxidation I (aerobic): 1, 1
- ethylene biosynthesis II (microbes);L-proline degradation;L-arginine degradation I (arginase pathway): 1, 2
- anhydromuropeptides recycling I;UDP-N-acetyl-D-glucosamine biosynthesis I: 1, 1
- 5-oxo-L-proline metabolism;gamma-glutamyl cycle: 1, 3
- adenosine nucleotides degradation I: 1, 1
- L-proline biosynthesis III (from L-ornithine);L-ornithine degradation II (Stickland reaction);L-Ndelta-acetylornithine biosynthesis;L-citrulline biosynthesis;L-ornithine biosynthesis II;L-arginine degradation I (arginase pathway);L-arginine degradation VI (arginase 2 pathway);L-proline biosynthesis II (from arginine): 1, 1
- propanoyl-CoA degradation II;acrylate degradation;beta-alanine biosynthesis II: 1, 1
- 3,8-divinyl-chlorophyllide a biosynthesis I (aerobic, light-dependent);3,8-divinyl-chlorophyllide a biosynthesis III (aerobic, light independent);3,8-divinyl-chlorophyllide a biosynthesis II (anaerobic): 1, 1
- chorismate biosynthesis from 3-dehydroquinate;gallate biosynthesis;quinate degradation II;quinate degradation I: 1, 1
- urate conversion to allantoin III: 1, 2
- glyphosate degradation II: 1, 1
- dipicolinate biosynthesis;3-dehydroquinate biosynthesis II (archaea);L-methionine biosynthesis IV (archaea);L-lysine biosynthesis I;grixazone biosynthesis;L-lysine biosynthesis VI;L-lysine biosynthesis III;L-lysine biosynthesis II;norspermidine biosynthesis;spermidine biosynthesis II;L-homoserine biosynthesis;ectoine biosynthesis: 1, 1
- L-tryptophan degradation to 2-amino-3-carboxymuconate semialdehyde;2-nitrobenzoate degradation I;L-tryptophan degradation XII (Geobacillus);L-tryptophan degradation XI (mammalian, via kynurenine): 1, 1
- limonene degradation IV (anaerobic): 1, 1
- fructose degradation: 1, 1
- di-trans,poly-cis-undecaprenyl phosphate biosynthesis: 1, 1
- inosine-5'-phosphate biosynthesis III;inosine-5'-phosphate biosynthesis I: 1, 1
- 4-amino-2-methyl-5-diphosphomethylpyrimidine biosynthesis: 1, 1
- 3,8-divinyl-chlorophyllide a biosynthesis I (aerobic, light-dependent);3,8-divinyl-chlorophyllide a biosynthesis III (aerobic, light independent);superpathway of heme b biosynthesis from uroporphyrinogen-III;heme b biosynthesis I (aerobic): 1, 1
- Kdo8N transfer to lipid IVA: 1, 1
- glutaminyl-tRNAgln biosynthesis via transamidation: 1, 1
- 4-chlorocatechol degradation;chlorosalicylate degradation: 1, 1
- L-methionine degradation II;hypoglycin biosynthesis;L-threonine degradation I;L-isoleucine biosynthesis I (from threonine): 1, 1
- cob(II)yrinate a,c-diamide biosynthesis I (early cobalt insertion): 1, 1
- CMP-8-amino-3,8-dideoxy-D-manno-octulosonate biosynthesis;CMP-3-deoxy-D-manno-octulosonate biosynthesis: 1, 1
- tetramethylpyrazine degradation: 1, 1
- nicotine degradation II (pyrrolidine pathway): 1, 2
- putrescine biosynthesis II;spermidine biosynthesis III;putrescine biosynthesis I;arginine dependent acid resistance;L-arginine degradation IV (arginine decarboxylase/agmatine deiminase pathway);L-arginine degradation III (arginine decarboxylase/agmatinase pathway): 1, 1
- streptomycin biosynthesis;myo-inositol degradation II;myo-, chiro- and scyllo-inositol degradation;myo-inositol degradation I: 1, 1
- methanofuran biosynthesis: 1, 2
- allantoin degradation to glyoxylate III;allantoin degradation to glyoxylate I: 1, 1
- aminopropanol phosphate biosynthesis I: 1, 1
- tRNA-uridine 2-thiolation and selenation (bacteria);tRNA-uridine 2-thiolation (thermophilic bacteria);tRNA-uridine 2-thiolation (yeast mitochondria);tRNA-uridine 2-thiolation (mammalian mitochondria);tRNA-uridine 2-thiolation (cytoplasmic);molybdenum cofactor biosynthesis;thiazole biosynthesis I (facultative anaerobic bacteria);thiazole biosynthesis II (aerobic bacteria);L-alanine biosynthesis III: 1, 1
- limonene degradation III (to perillate): 1, 8
- putrescine degradation V: 1, 3
- gentisate degradation I;5-nitroanthranilate degradation: 1, 1
- alcaligin biosynthesis;putrebactin biosynthesis: 1, 1
- 4-nitrophenol degradation II;2,4,5-trichlorophenoxyacetate degradation: 1, 1
- tRNA charging;tetrapyrrole biosynthesis I (from glutamate): 1, 1
- purine ribonucleosides degradation: 1, 1
- ethylmalonyl-CoA pathway;(R)- and (S)-3-hydroxybutanoate biosynthesis (engineered);polyhydroxybutanoate biosynthesis;acetyl-CoA fermentation to butanoate II: 1, 2
- mannosylglycerate biosynthesis I: 1, 1
- L-lysine biosynthesis V: 1, 1
- acetan biosynthesis;xanthan biosynthesis: 1, 1
- androstenedione degradation: 1, 1
- ethanol degradation IV: 1, 1
- propane degradation II;propane degradation I: 1, 3
- cis-zeatin biosynthesis: 1, 1
- glycine betaine degradation I;creatinine degradation I;creatinine degradation II: 1, 3
- L-lysine degradation I;L-lysine degradation X;L-lysine degradation IV: 1, 4
- L-lysine degradation V;L-lysine degradation VI: 1, 1
- methylthiopropanoate degradation I (cleavage): 1, 2
- tabtoxinine-beta-lactam biosynthesis: 1, 1
- dipicolinate biosynthesis;L-lysine biosynthesis I;L-lysine biosynthesis VI;L-lysine biosynthesis III;L-lysine biosynthesis II: 1, 1
- allantoin degradation to ureidoglycolate II (ammonia producing);allantoin degradation to glyoxylate II: 1, 1
- D-xylose degradation III;D-xylose degradation V;D-xylose degradation IV;ethylene glycol biosynthesis (engineered): 1, 1
- 2,2'-dihydroxybiphenyl degradation;2-amino-3-carboxymuconate semialdehyde degradation to 2-hydroxypentadienoate;2-aminophenol degradation;2-nitrobenzoate degradation I;2,3-dihydroxybenzoate degradation;4-amino-3-hydroxybenzoate degradation;catechol degradation to 2-hydroxypentadienoate II;protocatechuate degradation III (para-cleavage pathway);3-chlorocatechol degradation III (meta pathway);orthanilate degradation: 1, 1
- 3,3'-thiodipropanoate degradation: 1, 1
- adenosine nucleotides degradation II: 1, 1
- glycolate and glyoxylate degradation I;glycolate and glyoxylate degradation III;glycolate and glyoxylate degradation II: 1, 3
- 2,5-xylenol and 3,5-xylenol degradation;L-isoleucine biosynthesis II: 1, 1
- tetrapyrrole biosynthesis I (from glutamate): 1, 1
- PRPP biosynthesis: 1, 1
- glutarate degradation;L-lysine degradation I: 1, 1
- bisucaberin biosynthesis;desferrioxamine E biosynthesis;desferrioxamine B biosynthesis: 1, 1
- L-lysine degradation I;L-lysine degradation X;cadaverine biosynthesis;bisucaberin biosynthesis;desferrioxamine E biosynthesis;desferrioxamine B biosynthesis;lupanine biosynthesis;aminopropylcadaverine biosynthesis: 1, 1
- aerobic respiration III (alternative oxidase pathway): 1, 3
- NAD salvage pathway III (to nicotinamide riboside);pyridine nucleotide cycling (plants): 1, 1
- Fe(II) oxidation;aerobic respiration I (cytochrome c);aerobic respiration II (cytochrome c) (yeast);arsenite oxidation I (respiratory): 1, 8
- sucrose degradation I (sucrose phosphotransferase);sucrose degradation VII (sucrose 3-dehydrogenase);sucrose degradation III (sucrose invertase);heterolactic fermentation;sucrose degradation II (sucrose synthase);sucrose degradation IV (sucrose phosphorylase);mannitol cycle;D-sorbitol degradation I: 1, 1
- 5,6-dimethylbenzimidazole biosynthesis I (aerobic): 1, 1
- C4 photosynthetic carbon assimilation cycle, PEPCK type;C4 photosynthetic carbon assimilation cycle, NADP-ME type;C4 photosynthetic carbon assimilation cycle, NAD-ME type;formaldehyde assimilation I (serine pathway);gluconeogenesis II (Methanobacterium thermoautotrophicum);partial TCA cycle (obligate autotrophs);reductive TCA cycle I;ethylene biosynthesis V (engineered);Methanobacterium thermoautotrophicum biosynthetic metabolism;CO2 fixation into oxaloacetate (anaplerotic);L-glutamine biosynthesis III;mixed acid fermentation: 1, 1
- ajmaline and sarpagine biosynthesis: 1, 1
- glutarate degradation: 1, 1
- gliotoxin biosynthesis: 1, 2
- myristate biosynthesis (mitochondria);(5Z)-dodecenoate biosynthesis I;palmitate biosynthesis II (bacteria and plant cytoplasm): 1, 2
- lupulone and humulone biosynthesis: 1, 1
- glycine biosynthesis II;glycine cleavage: 1, 1
- adenosine deoxyribonucleotides de novo biosynthesis II: 1, 1
- myristate biosynthesis (mitochondria);oleate biosynthesis IV (anaerobic);palmitate biosynthesis II (bacteria and plant cytoplasm): 1, 1
- glyphosate degradation I: 1, 1
- phthiocerol biosynthesis: 1, 1
- hydrogen production VI;hydrogen production VIII;L-glutamate degradation VII (to butanoate);superpathway of fermentation (Chlamydomonas reinhardtii);hydrogen production III: 1, 1
- mevalonate degradation;L-leucine degradation I;ketogenesis: 1, 1
- benzoyl-CoA degradation III (anaerobic): 1, 1
- biotin-carboxyl carrier protein assembly;glyoxylate assimilation;3-hydroxypropanoate cycle;3-hydroxypropanoate/4-hydroxybutanate cycle: 1, 1
- biotin biosynthesis from 8-amino-7-oxononanoate II: 1, 1
- thiosulfate oxidation I (to tetrathionate): 1, 1
- L-methionine biosynthesis II (plants);L-methionine biosynthesis I;L-methionine biosynthesis III;S-adenosyl-L-methionine cycle I;S-adenosyl-L-methionine cycle II: 1, 1
- 3-hydroxypropanoate/4-hydroxybutanate cycle: 1, 1
- phytate degradation I: 1, 2
- UDP-N-acetylmuramoyl-pentapeptide biosynthesis III (meso-diaminopimelate containing): 1, 1
- inosine 5'-phosphate degradation;adenosine nucleotides degradation I: 1, 1
- [2Fe-2S] iron-sulfur cluster biosynthesis: 1, 1
- 4-hydroxyphenylacetate degradation: 1, 1
- putrescine degradation IV;putrescine degradation V;putrescine degradation I: 1, 2
- 4-aminobutanoate degradation IV;L-glutamate degradation IV: 1, 1
- fatty acid biosynthesis initiation (bacteria and plants);biotin-carboxyl carrier protein assembly;candicidin biosynthesis;glyoxylate assimilation;3-hydroxypropanoate cycle;3-hydroxypropanoate/4-hydroxybutanate cycle: 1, 2
- assimilatory sulfate reduction II: 1, 1
- L-lysine fermentation to acetate and butanoate: 1, 1
- plastoquinol-9 biosynthesis I;vitamin E biosynthesis (tocopherols);L-tyrosine degradation I: 1, 1
- CDP-diacylglycerol biosynthesis III: 1, 1
- mono-trans, poly-cis decaprenyl phosphate biosynthesis: 1, 1
- guanosine deoxyribonucleotides de novo biosynthesis II: 1, 1
- 2-methylcitrate cycle II;L-isoleucine biosynthesis IV;2-methylcitrate cycle I;beta-alanine biosynthesis II: 1, 1
- L-homomethionine biosynthesis: 1, 1
- gondoate biosynthesis (anaerobic): 1, 1
- clavulanate biosynthesis: 1, 1
- biotin-carboxyl carrier protein assembly: 1, 1
- terminal olefins biosynthesis II: 1, 1
- acyl carrier protein activation;acyl carrier protein metabolism: 1, 1
- oxalate degradation VI;oxalate degradation III;formate oxidation to CO2;purine nucleobases degradation II (anaerobic);purine nucleobases degradation I (anaerobic): 1, 2
- palmitoleate biosynthesis I (from (5Z)-dodec-5-enoate);palmitoleate biosynthesis II (plants and bacteria): 1, 1
- UDP-N-acetyl-alpha-D-galactosaminuronate biosynthesis;UDP-2,3-diacetamido-2,3-dideoxy-alpha-D-mannuronate biosynthesis: 1, 1
- superpathway of (Kdo)2-lipid A biosynthesis: 1, 1
- guaiacylglycerol-beta-guaiacyl ether degradation: 1, 1
- photosynthesis light reactions: 1, 1
- L-threonine degradation V;2-oxobutanoate degradation I: 1, 1
- L-isoleucine biosynthesis II: 1, 1
- Fe(II) oxidation: 1, 3
- lipoate biosynthesis and incorporation I: 1, 1
- (8E,10E)-dodeca-8,10-dienol biosynthesis: 1, 1
- D-threitol degradation: 1, 1
- staphylopine biosynthesis: 1, 1
- Fe(II) oxidation;aerobic respiration I (cytochrome c);aerobic respiration III (alternative oxidase pathway);NADH to cytochrome bo oxidase electron transfer I;NADH to cytochrome bd oxidase electron transfer I;NAD/NADH phosphorylation and dephosphorylation: 1, 2
- pyruvate fermentation to acetone;L-lysine fermentation to acetate and butanoate: 1, 1
- L-arginine biosynthesis IV (archaebacteria): 1, 1
- ethylmalonyl-CoA pathway;acetyl-CoA fermentation to butanoate II: 1, 1
- biotin biosynthesis from 8-amino-7-oxononanoate II;biotin biosynthesis from 8-amino-7-oxononanoate I: 1, 1
- D-xylose degradation III;D-xylose degradation V;D-galactarate degradation II;D-glucarate degradation II;D-glucuronate degradation II;D-galacturonate degradation II;D-arabinose degradation III;trans-4-hydroxy-L-proline degradation II: 1, 1
- adenosylcobinamide-GDP biosynthesis from cobyrinate a,c-diamide: 1, 1
- streptomycin biosynthesis;CDP-4-dehydro-3,6-dideoxy-D-glucose biosynthesis: 1, 1
- ADP-L-glycero-beta-D-manno-heptose biosynthesis: 1, 1
- nitrate reduction VIIIb (dissimilatory);NADH to cytochrome bo oxidase electron transfer II;NADH to cytochrome bd oxidase electron transfer II;aerobic respiration II (cytochrome c) (yeast);NAD/NADP-NADH/NADPH mitochondrial interconversion (yeast): 1, 1
- glycerol-3-phosphate to cytochrome bo oxidase electron transfer;D-lactate to cytochrome bo oxidase electron transfer;pyruvate to cytochrome bo oxidase electron transfer;NADH to cytochrome bo oxidase electron transfer II;NADH to cytochrome bo oxidase electron transfer I;proline to cytochrome bo oxidase electron transfer;succinate to cytochrome bo oxidase electron transfer: 1, 4
- L-lysine degradation I;L-lysine degradation X;L-lysine degradation IV;L-lysine degradation III: 1, 4
- myo-inositol biosynthesis: 1, 1
- TCA cycle III (animals);aerobic respiration I (cytochrome c);aerobic respiration II (cytochrome c) (yeast);aerobic respiration III (alternative oxidase pathway);succinate to cytochrome bd oxidase electron transfer;succinate to cytochrome bo oxidase electron transfer: 1, 4
- 2-aminoethylphosphonate degradation II;2-aminoethylphosphonate degradation I: 1, 1
- (S)-lactate fermentation to propanoate, acetate and hydrogen;pyruvate fermentation to propanoate I;glycerol-3-phosphate to fumarate electron transfer;hydrogen to fumarate electron transfer;reductive TCA cycle II;incomplete reductive TCA cycle;reductive TCA cycle I;mixed acid fermentation;NADH to fumarate electron transfer;TCA cycle VI (Helicobacter): 1, 2
- nitrate reduction VIIIb (dissimilatory): 1, 1
- phenylacetate degradation I (aerobic);benzoyl-CoA degradation I (aerobic): 1, 1
- L-arginine biosynthesis II (acetyl cycle): 1, 1
- UMP biosynthesis I: 1, 1
- nitrate reduction IX (dissimilatory);nitrate reduction VIII (dissimilatory);nitrate reduction III (dissimilatory): 1, 2
- indolmycin biosynthesis;indole-3-acetate biosynthesis I: 1, 2
- fatty acid beta-oxidation I (generic): 1, 1
- fermentation to 2-methylbutanoate;L-isoleucine degradation I: 1, 1
- NADH to hydrogen peroxide electron transfer;NADH to trimethylamine N-oxide electron transfer;NADH to dimethyl sulfoxide electron transfer;nitrate reduction VIII (dissimilatory);NADH to fumarate electron transfer: 1, 1
- 5-oxo-L-proline metabolism: 1, 1
- hydrogen sulfide biosynthesis II (mammalian): 1, 2
- glycerophosphodiester degradation;glycerol degradation I;glycerol-3-phosphate shuttle: 1, 1
- TCA cycle III (animals);TCA cycle V (2-oxoglutarate:ferredoxin oxidoreductase);methylaspartate cycle;TCA cycle II (plants and fungi);TCA cycle I (prokaryotic);partial TCA cycle (obligate autotrophs);TCA cycle VII (acetate-producers);TCA cycle IV (2-oxoglutarate decarboxylase);reductive TCA cycle II;reductive TCA cycle I;ethylene biosynthesis V (engineered);glyoxylate cycle;L-glutamine biosynthesis III;mixed acid fermentation;TCA cycle VI (Helicobacter): 1, 1
- L-alanine degradation I: 1, 1
- glucose and glucose-1-phosphate degradation;glucose degradation (oxidative);L-ascorbate biosynthesis VI (engineered pathway): 1, 1
- L-arginine biosynthesis III (via N-acetyl-L-citrulline);L-arginine biosynthesis II (acetyl cycle);L-ornithine biosynthesis I: 1, 1
- D-altritol and galactitol degradation: 1, 1
- butanol and isobutanol biosynthesis (engineered): 1, 1
- TCA cycle V (2-oxoglutarate:ferredoxin oxidoreductase);methylaspartate cycle;TCA cycle I (prokaryotic);partial TCA cycle (obligate autotrophs);TCA cycle VII (acetate-producers);TCA cycle IV (2-oxoglutarate decarboxylase);reductive TCA cycle I;NAD/NADP-NADH/NADPH cytosolic interconversion (yeast);ethylene biosynthesis V (engineered);L-glutamine biosynthesis III;mixed acid fermentation;TCA cycle VI (Helicobacter): 1, 1
- salinosporamide A biosynthesis: 1, 1
- reductive acetyl coenzyme A pathway I (homoacetogenic bacteria);carbon tetrachloride degradation II: 1, 1
- cannabinoid biosynthesis: 1, 1
- pentachlorophenol degradation: 1, 1
- picolinate degradation: 1, 1
- L-isoleucine degradation I: 1, 2
- adenosylcobalamin salvage from cobalamin;cobalamin salvage (eukaryotic): 1, 1
- chitin degradation III (Serratia);chitin degradation II (Vibrio): 1, 1
- digitoxigenin biosynthesis: 1, 1
- guanosine nucleotides degradation III;guanosine nucleotides degradation I;guanosine nucleotides degradation II: 1, 1
- nicotine degradation I (pyridine pathway);S-methyl-5-thio-alpha-D-ribose 1-phosphate degradation I: 1, 1
- UDP-N-acetyl-D-glucosamine biosynthesis II;anhydromuropeptides recycling I;UDP-N-acetyl-D-galactosamine biosynthesis II;UDP-N-acetyl-D-glucosamine biosynthesis I: 1, 1
- heme a biosynthesis: 1, 2
- cyclooctatin biosynthesis: 1, 1
- ketolysis;TCA cycle VI (Helicobacter): 1, 2
- L-ascorbate biosynthesis I (L-galactose pathway): 1, 1
- L-arginine degradation XII;L-arginine degradation IX (arginine:pyruvate transaminase pathway);L-arginine degradation VIII (arginine oxidase pathway);L-arginine degradation X (arginine monooxygenase pathway): 1, 1
- rutin degradation: 1, 1
- long chain fatty acid ester synthesis (engineered): 1, 1
- folate transformations I;formaldehyde oxidation VII (THF pathway);formate assimilation into 5,10-methylenetetrahydrofolate;folate transformations III (E. coli);folate transformations II (plants);tetrahydrofolate salvage from 5,10-methenyltetrahydrofolate;purine nucleobases degradation I (anaerobic);purine nucleobases degradation II (anaerobic);reductive acetyl coenzyme A pathway I (homoacetogenic bacteria);L-histidine degradation III: 1, 2
- folate transformations III (E. coli);folate transformations II (plants);pyrimidine deoxyribonucleotides biosynthesis from CTP;pyrimidine deoxyribonucleosides salvage;pyrimidine deoxyribonucleotides de novo biosynthesis IV;pyrimidine deoxyribonucleotides de novo biosynthesis I;superpathway of pyrimidine deoxyribonucleotides de novo biosynthesis (E. coli);pyrimidine deoxyribonucleotides de novo biosynthesis II: 1, 1
- folate transformations I;folate transformations III (E. coli);reductive acetyl coenzyme A pathway I (homoacetogenic bacteria);folate transformations II (plants): 1, 2
- folate transformations I;formaldehyde oxidation VII (THF pathway);formate assimilation into 5,10-methylenetetrahydrofolate;folate transformations III (E. coli);folate transformations II (plants);purine nucleobases degradation II (anaerobic);reductive acetyl coenzyme A pathway I (homoacetogenic bacteria): 1, 2
- tRNA-uridine 2-thiolation (yeast mitochondria): 1, 1
- folate transformations II (plants): 1, 2
- folate transformations I;folate transformations III (E. coli);folate transformations II (plants): 1, 1
- dimethylsulfoniopropanoate degradation III (demethylation): 1, 1
- folate transformations III (E. coli);tetrahydrofolate biosynthesis;folate transformations II (plants): 1, 1
- tetrahydrofolate salvage from 5,10-methenyltetrahydrofolate;5-aminoimidazole ribonucleotide biosynthesis I: 1, 1
- folate transformations I;L-methionine biosynthesis IV (archaea);L-methionine biosynthesis I;L-methionine biosynthesis III;folate transformations III (E. coli);folate transformations II (plants);L-methionine salvage from L-homocysteine: 1, 1
- folate transformations I;formaldehyde assimilation I (serine pathway);photorespiration;folate transformations III (E. coli);folate polyglutamylation;glycine betaine degradation II (mammalian);folate transformations II (plants);purine nucleobases degradation II (anaerobic);glycine biosynthesis I;glycine betaine degradation I: 1, 2
- folate transformations I;formaldehyde oxidation VII (THF pathway);purine nucleobases degradation II (anaerobic);purine nucleobases degradation I (anaerobic): 1, 3
- folate transformations I;photorespiration;folate transformations III (E. coli);folate transformations II (plants): 1, 3
- inosine-5'-phosphate biosynthesis I;inosine-5'-phosphate biosynthesis II: 1, 1
- phosphopantothenate biosynthesis I: 1, 1
- lipoate biosynthesis and incorporation I;lipoate biosynthesis and incorporation III (Bacillus);lipoate biosynthesis and incorporation II: 1, 1
- nitrate reduction I (denitrification);nitrate reduction VII (denitrification): 1, 1
- oleandomycin activation/inactivation: 1, 4
- NAD phosphorylation and dephosphorylation;NAD phosphorylation and transhydrogenation: 1, 2
- arsenate detoxification III (thioredoxin);arsenate detoxification II (glutaredoxin): 1, 1
- poly(glycerol phosphate) wall teichoic acid biosynthesis: 1, 1
- poly(3-O-beta-D-glucopyranosyl-N-acetylgalactosamine 1-phosphate) wall teichoic acid biosynthesis: 1, 1
- Intracellular demand: 1, 0
- Extracellular exchange: 1, 0

Biomass reaction Biomass_v1: 0.000223 10-Formyltetrahydrofolate [cytosol] + 0.000223 2-Octaprenyl-6-hydroxyphenol [cytosol] + 2.6e-05 [2Fe-2S] iron-sulfur cluster [cytosol] + 75.3772 ATP [cytosol] + 2e-06 Biotin [cytosol] + 0.000576 Coenzyme A [cytosol] + 70.0288 H2O [cytosol] + 0.00026 [4Fe-4S] iron-sulfur cluster [cytosol] + 5.5e-05 Undecaprenyl diphosphate [cytosol] + 0.013894 Two disacharide linked murein units, pentapeptide crosslinked tetrapeptide (A2pm->D-ala) (middle of chain) [periplasm] + 0.000223 Flavin adenine dinucleotide oxidized [cytosol] + 0.000223 5,10-Methylenetetrahydrofolate [cytosol] + 0.000447 Nicotinamide adenine dinucleotide phosphate [cytosol] + 0.001831 Nicotinamide adenine dinucleotide [cytosol] + 0.000223 Protoheme [cytosol] + 0.000223 Pyridoxal 5'-phosphate [cytosol] + 0.000223 Riboflavin [cytosol] + 0.000223 S-Adenosyl-L-methionine [cytosol] + 0.000223 Siroheme [cytosol] + 9.8e-05 Succinyl-CoA [cytosol] + 0.000223 5,6,7,8-Tetrahydrofolate [cytosol] + 0.000223 Thiamine diphosphate [cytosol] + DNA [cytosol] + ions [cytosol] + Lipids c [cytosol] + protein [cytosol] + RNA c [cytosol] => 75.3772 ADP [cytosol] + 75.3732 Phosphate [cytosol] + 0.773903 Diphosphate [cytosol] + 75.3772 H+ [cytosol]